Exchange and demand reactions in an organism or community that the file does not name
Subsystem of pairedModel_5D01_Kbase.sbml_6B07_Kbase (ashi198/FBA_analysis), a genome-scale metabolic model of an organism or community that the file does not name. It holds 6 reactions.

Boundary reactions, cytosol_0, enters the system: DNA replication; RNA transcription; Protein biosynthesis; DNA replication; RNA transcription; Protein biosynthesis.